Exchange and demand reactions in an organism or community that the file does not name
Subsystem of SRR9220304.asm1 (Gibbons-Lab/2021_microbiome_course_data), a genome-scale metabolic model of an organism or community that the file does not name. It holds 221 reactions.

Boundary reactions, cytosol, leaves the system: 2-Octaprenyl-6-hydroxyphenol; P-Cresol; 4-Hydroxy-benzyl alcohol; Lipoate (protein bound).

Boundary reactions, extracellular space, both ways: (S)-Propane-1,2-diol; 2,5-diketo-D-gluconate; 2-Aminoethylphosphonate; 2-Dehydro-D-gluconate; N 2 methyl 3 5 dinitrophenyl 4 methyl 3 5 dinitroaniline; 2 methylpropanoic acid; 2-Phosphoglycolate; N N bis 3 5 dinitrotolyl amine; 3 methylbutanoic acid; 4-Aminobutanoate; 4-Amino-5-hydroxymethyl-2-methylpyrimidine; 4-Hydroxybenzoate; Trans 4 Hydroxy L proline; 5'-deoxyribose; L-alanine-L-glutamate; Alpha L Arabinan; L-Cysteate; 3 hydroxy 5Z 8Z tetradecedienic acid; L Arabinitol; Acetoacetate; Acetaldehyde; N-Acetyl-D-glucosamine; N-Acetyl-D-mannosamine; N-Acetylneuraminate; R Acetoin; Acetamide; Adenine; 2-Oxoglutarate; Beta-Alanine; Ala L asp L; Ala L glu L; D-Alanine; L-Alanine; N-Acetyl-D-glucosamine(anhydrous)N-Acetylmuramic acid; L-Arabinose; Alpha-L-Arabinan (3 subunits); Arbutin 6-phosphate; Arbutin; L-Arginine; L-Ascorbate; L-Asparagine; Arsenite; L-Aspartate; Biotin; Benzyl alcohol; Calcium; Cellobiose; Cys Gly; Choline; N,N'-diacetylchitobiose; Citrate; Chloride; CO2; Carbon monoxide; Coenzyme A; Co2+; Creatine cytosol; L-Carnitine; Creatinine; Copper; L-Cysteine; Decanoate (n-C10:0); Dextrin; 4,5-dihydroxy-2,3-pentanedione; Deoxyribose; 1-deoxy-D-xylulose; Enterochelin; Ethanolamine; Fe2+; Iron (Fe3+); Fe(III)dicitrate; Ferrypyoverdine P putida KT2440 specific; Fe-enterobactin; Folate; N-Formimidoyl-L-glutamate; D-Fructose; L-fuculose; Sn-Glycero-3-phosphocholine; Sn-Glycero-3-phosphoethanolamine; Glycerophosphoglycerol; Sn-Glycero-3-phospho-1-inositol; Glycerophosphoserine; Beta D-Galactose; D-Galactose; Galactitol; D-Glucosamine; Glycolaldehyde; D-Glucose; Alpha D-glucose; L-Glutamine; L-Glutamate; Beta-1,3/1,4-glucan (Barley, n=4, Glc beta1->3,4 Glc); Beta-1,3/1,4-glucan (Barley, n=6, Glc beta1->3,4 Glc); Gly asn L; Gly asp L; Glycine; Gly glu L; Gly pro L C7H12N2O3; D-Glyceraldehyde; Glycine betaine; Glycerol 3-phosphate; Glycerol; Glycolate; Reduced glutathione; Guanine; H2O; Hydrogen sulfide; H+; Bicarbonate; Hexanesulfonate; L-Histidine; L-Homoserine; Hexanoate (n-C6:0); Hypoxanthine; Isobutanol; Isocitrate; L-Isoleucine; Indole 3 acetate; Myo-Inositol; Iron bound extracellular staphyloferrin A; Iron bound extracellular staphyloferrin B; Potassium; Lactose; L-Leucine; Lipoate; Laminaribiose; L-Lysine; D-Malate; L-Malate; Maltose; Maltoheptaose; Maltohexaose; Maltotriose; Maltotetraose; D-Mannose; Mannobiose (beta-1,4); Mannotriose (beta-1,4); Melibiose; Methanol; Met L ala L C8H16N2O3S; D-Methionine; L-Methionine; L methionine R oxide; L Methionine S oxide; L-methionine-R-sulfoxide; L-Methionine Sulfoxide; Magnesium; S-Methyl-L-methionine; Manganese; D-Mannitol 1-phosphate.

Boundary reactions, extracellular space, both ways: D-Mannitol; Molybdate; Methanesulfonate; Nicotinamide; Ammonium; Nitrite; Nitrate; O2; Octanoate (n-C8:0); Ornithine; Oxalate; Phenylacetaldehyde; Phenylethyl alcohol; Phenethylamine; L-Phenylalanine; Protoheme; Phosphate; Propionate (n-C3:0); Propanoyl phosphate; Diphosphate; L-Proline; Proline-histidine-glutamine tripeptide; Putrescine; Pyoverdine P putida specific; Raffinose; D-Ribose; Riboflavin C17H20N4O6; L-Rhamnose; Sulfur; Salmochelin-S4; Salmochelin-S4-Fe-III; D-Sorbitol; Selenate; D-Serine; L-Serine; Serine-glutamine-glycine tripeptide; Shikimate; Selenite; Sulfite; Sulfate; Spermidine; Staphyloferrin A; Staphyloferrin B; Succinate; Sucrose; L-tartrate; Taurine; Tetrathionate; Thiamin; L-Threonine; 2 4 6 Trinitrotoluene; Trehalose; L-Tryptophan; Thiosulfate; L-Tyrosine; Undecaprenyl diphosphate; Undecaprenyl phosphate; Uracil; Urate; Urea; L-Valine; Xanthine; Xylotriose; D-Xylose; Xylan (4 backbone units, 1 glcur side chain); Xylobiose; Zinc.